Starch and sucrose metabolism in Chlamydomonas reinhardtii
Subsystem of Chlamydomonas_reinhardtii_SEED_model (FarukEfe/McMasterU-iGEM-2025-Modelling), a genome-scale metabolic model of Chlamydomonas reinhardtii. It holds 10 reactions and 2 genes.
The model file names no subsystems; reactions are grouped by the subsystem or pathway that their identifiers have in BiGG, VMH, KEGG or MetaCyc, so a group may be only a fragment of its pathway.

1. UDP D glucuronate carboxy lyase UDP D xylose forming, EC 4.1.1.35
   H+ + UDPglucuronate => CO2 + UDP-xylose  (cytosol_0)
   Genes: Cre03.g169400.t1.2

2. sucrose alpha glucohydrolase d0, EC 3.2.1.20, 3.2.1.26, 3.2.1.48
   H2O + Sucrose => ALPHA-D-GLUCOSE + FRUCTOSE  (stroma_0)
   Genes: unknown gene

3. ATP:D-fructose 6-phosphotransferase, EC 2.7.1.1, 2.7.1.4
   ATP + FRUCTOSE => ADP + H+ + 6-O-phosphonato-beta-D-fructofuranose  (stroma_0)
   Genes: Cre13.g561850.t1.1

4. sucrose alpha glucohydrolase m0, EC 3.2.1.20, 3.2.1.26, 3.2.1.48
   H2O + Sucrose => ALPHA-D-GLUCOSE + FRUCTOSE  (mitochondria_0)
   Genes: unknown gene

5. ATP:D-fructose 6-phosphotransferase, EC 2.7.1.1, 2.7.1.4
   ATP + FRUCTOSE => ADP + H+ + 6-O-phosphonato-beta-D-fructofuranose  (mitochondria_0)
   Genes: unknown gene

6. sucrose alpha glucohydrolase n0, EC 3.2.1.20, 3.2.1.26, 3.2.1.48
   H2O + Sucrose => ALPHA-D-GLUCOSE + FRUCTOSE  (nucleus_0)
   Genes: unknown gene

7. sucrose 6F phosphate phosphohydrolase, EC 3.1.3.24
   H2O + 6-Phosphosucrose <=> Phosphate + Sucrose  (cytosol_0)
   Genes: unknown gene

8. sucrose alpha glucohydrolase, EC 3.2.1.20, 3.2.1.26, 3.2.1.48
   H2O + Sucrose => ALPHA-D-GLUCOSE + FRUCTOSE  (cytosol_0)
   Genes: unknown gene

9. ATP:D-fructose 6-phosphotransferase, EC 2.7.1.1, 2.7.1.4
   ATP + FRUCTOSE => ADP + H+ + 6-O-phosphonato-beta-D-fructofuranose  (cytosol_0)
   Genes: Cre13.g561850.t1.1

10. UDP glucose D fructose 6 phosphate 2 alpha D glucosyltransferase, EC 2.4.1.14
   UDP-glucose + 6-O-phosphonato-beta-D-fructofuranose <=> UDP + 6-Phosphosucrose  (cytosol_0)
   Genes: unknown gene